SRR9220123.asm1 (Gibbons-Lab/2021_microbiome_course_data): Glycolysis / Gluconeogenesis
Organism: an organism or community that the file does not name
32 reactions and 60 genes.
The model file names no subsystems; reactions are grouped by the subsystem or pathway that their identifiers have in BiGG, VMH, KEGG or MetaCyc, so a group may be only a fragment of its pathway.

1. 6-phospho-beta-glucosidase (6PHBG), EC 3.2.1.86
   H2O + Salicin 6-phosphate <=> 2-(Hydroxymethyl)phenol + D-Glucose 6-phosphate  (cytosol)
   Genes: k141_71_38
   MetaNetX MNXR95104

2. Glucose-6-phosphate phosphatase (G6PP), EC 3.1.3.58, 3.1.3.9
   D-Glucose 6-phosphate + H2O => D-Glucose + Phosphate  (cytosol)
   Genes: k141_106_39 or k141_195_83 or k141_74_58
   Rhea 16689, 16690; KEGG R00303; MetaNetX MNXR99912

3. GalMr_2
   Alpha D-glucose <=> D-Glucose  (cytosol)

4. Hexokinase (D-glucose:ATP) (HEX1), EC 2.7.1.1, 2.7.1.2
   ATP + D-Glucose => ADP + D-Glucose 6-phosphate + H+  (cytosol)
   Genes: k141_142_9 or k141_195_5 or k141_75_22
   Rhea 17825, 17826; KEGG R00299; MetaNetX MNXR100612

5. Glucose-6-phosphate isomerase (PGI), EC 5.3.1.9
   D-Glucose 6-phosphate <=> D-Fructose 6-phosphate  (cytosol)
   Genes: k141_207_102
   MetaNetX MNXR102535

6. Fructose 6-phosphate aldolase (F6PA), EC 4.1.2
   D-Fructose 6-phosphate <=> Dihydroxyacetone + Glyceraldehyde 3-phosphate  (cytosol)
   Genes: k141_0_95 or k141_106_36
   Rhea 28002, 28003; MetaNetX MNXR99075

7. Fructose-bisphosphate aldolase (FBA), EC 4.1.2.13
   D-Fructose 1,6-bisphosphate <=> Dihydroxyacetone phosphate + Glyceraldehyde 3-phosphate  (cytosol)
   Genes: k141_110_67 or k141_182_24 or k141_210_50 or k141_210_51 or k141_71_63
   Rhea 14729, 14730; KEGG R01068; MetaNetX MNXR99459

8. Triose-phosphate isomerase (TPI), EC 5.3.1.1
   Dihydroxyacetone phosphate <=> Glyceraldehyde 3-phosphate  (cytosol)
   Genes: k141_0_68 or k141_71_64
   Rhea 18585, 18586; KEGG R01015; MetaNetX MNXR104918

9. Glyceraldehyde-3-phosphate dehydrogenase (GAPD), EC 1.2.1.12, 1.2.1.59
   Glyceraldehyde 3-phosphate + Nicotinamide adenine dinucleotide + Phosphate <=> 3-Phospho-D-glyceroyl phosphate + H+ + Nicotinamide adenine dinucleotide - reduced  (cytosol)
   Genes: k141_182_18 or k141_219_31 or k141_71_65
   Rhea 10300, 10301; KEGG R01061; MetaNetX MNXR100040

10. Glyceraldehyde-3-phosphate dehydrogenase (NAD(P)+) (phosphorylating) (GAPDi_nadp), EC 1.2.1.13, 1.2.1.59
   3-Phospho-D-glyceroyl phosphate + H+ + Nicotinamide adenine dinucleotide phosphate - reduced => Glyceraldehyde 3-phosphate + Nicotinamide adenine dinucleotide phosphate + Phosphate  (cytosol)
   Genes: k141_71_65
   Rhea 10296, 10297; KEGG R01063; MetaNetX MNXR100041

11. GD3P2
   Glyceraldehyde 3-phosphate + H2O + Nicotinamide adenine dinucleotide phosphate => 3-Phospho-D-glycerate + 2 H+ + Nicotinamide adenine dinucleotide phosphate - reduced  (cytosol)
   Genes: k141_21_22

12. Phosphoglycerate kinase (PGK), EC 2.7.2.3
   3-Phospho-D-glycerate + ATP <=> 3-Phospho-D-glyceroyl phosphate + ADP  (cytosol)
   Genes: k141_71_64
   Rhea 14801, 14802; KEGG R01512; MetaNetX MNXR102538

13. Phosphoglycerate mutase (PGM), EC 5.4.2.1, 5.4.2.11, 5.4.2.12
   D-Glycerate 2-phosphate <=> 3-Phospho-D-glycerate  (cytosol)
   Genes: k141_167_60 or k141_19_20 or k141_95_19
   Rhea 15901, 15902; KEGG R01518; MetaNetX MNXR102547

14. Glucose 6 phosphate isomerase (G6PI3), EC 5.3.1.9
   Beta D glucose 6 phosphate <=> D-Fructose 6-phosphate  (cytosol)
   Genes: k141_207_102
   KEGG R03321; MetaNetX MNXR99910

15. Phosphofructokinase (PFK), EC 2.7.1.11
   ATP + D-Fructose 6-phosphate => ADP + D-Fructose 1,6-bisphosphate + H+  (cytosol)
   Genes: k141_0_65 or k141_182_74 or (k141_0_65 and k141_182_74)
   Rhea 16109, 16110; MetaNetX MNXR102507

16. Fructose-bisphosphatase (FBP), EC 3.1.3.11
   D-Fructose 1,6-bisphosphate + H2O => D-Fructose 6-phosphate + Phosphate  (cytosol)
   Genes: k141_0_74 or k141_200_17 or k141_24_19 or k141_2_40 or k141_2_53 or k141_71_73
   Rhea 11064, 11065; MetaNetX MNXR99465

17. Glucose-6-phosphateisomerase,glycosome (PGI1c)
   Alpha-D-glucose 6 phosphate <=> D-Fructose 6-phosphate  (cytosol)
   Genes: k141_207_102

18. Alcohol dehydrogenase (ethanol, NADP) (ALCD2y), EC 1.1.1.1, 1.1.1.184, 1.1.1.2, 1.1.1.21, 1.1.1.71
   Ethanol + Nicotinamide adenine dinucleotide phosphate <=> Acetaldehyde + H+ + Nicotinamide adenine dinucleotide phosphate - reduced  (cytosol)
   Genes: k141_138_73 or k141_199_17 or k141_59_162 or k141_64_28
   KEGG R00746; MetaNetX MNXR95726

19. Enolase (ENO), EC 4.2.1.11
   D-Glycerate 2-phosphate <=> H2O + Phosphoenolpyruvate  (cytosol)
   Genes: k141_229_73
   Rhea 10164, 10165; KEGG R00658; MetaNetX MNXR97932

20. Pyruvate kinase (PYK), EC 2.7.1.40
   ADP + H+ + Phosphoenolpyruvate => ATP + Pyruvate  (cytosol)
   Genes: k141_157_110 or k141_182_122 or k141_75_46
   Rhea 18157, 18158; KEGG R00200; MetaNetX MNXR103371

21. L-lactate dehydrogenase (LDH_L), EC 1.1.1.27
   L-Lactate + Nicotinamide adenine dinucleotide <=> H+ + Nicotinamide adenine dinucleotide - reduced + Pyruvate  (cytosol)
   Genes: k141_142_23 or k141_95_12
   Rhea 23444, 23445; KEGG R00703; MetaNetX MNXR101040

22. Pyruvate dehydrogenase (PDH), EC 1.2.1.51, 1.2.4.1, 1.8.1.4, 2.3.1.12
   Coenzyme A + Nicotinamide adenine dinucleotide + Pyruvate => Acetyl-CoA + CO2 + Nicotinamide adenine dinucleotide - reduced  (cytosol)
   Genes: k141_167_179 or (k141_167_177 and k141_19_42) or (k141_167_178 and k141_167_179) or (k141_167_178 and k141_9_13) or (k141_167_177 and k141_167_178 and k141_167_179) or (k141_167_177 and k141_19_42 and k141_9_13)
   Rhea 28042, 28043; KEGG R00209; MetaNetX MNXR102425

23. Pyruvate-ferredoxin oxidoreductase (POR_syn), EC 1.2.7.1, 1.2.7.11
   Coenzyme A + 2 Oxidized ferredoxin + Pyruvate => Acetyl-CoA + CO2 + 2 Reduced ferredoxin + H+  (cytosol)
   Genes: k141_192_8
   KEGG R01196; MetaNetX MNXR103066

24. Phosphoenolpyruvate synthase (PPS), EC 2.7.9.2
   ATP + H2O + Pyruvate => AMP + 2 H+ + Phosphoenolpyruvate + Phosphate  (cytosol)
   Genes: k141_182_95
   Rhea 11364, 11365; KEGG R00199; MetaNetX MNXR103140

25. Glucose-1-phosphatase (G1PP), EC 3.1.3.10
   D-Glucose 1-phosphate + H2O => D-Glucose + Phosphate  (cytosol)
   Genes: k141_0_31 or k141_195_83 or k141_24_19
   Rhea 19933, 19934; KEGG R00304; MetaNetX MNXR99844

26. Glucose-1-phosphatase (G1PPpp), EC 3.1.3.10
   D-Glucose 1-phosphate + H2O => D-Glucose + Phosphate  (periplasm)
   Genes: k141_21_10 or k141_59_112
   Rhea 19933, 19934; KEGG R00304; MetaNetX MNXR99844

27. Glycine-cleavage complex (GCCc), EC 1.8.1.4
   Dihydrolipolprotein H2S2X + Nicotinamide adenine dinucleotide => H+ + Lipoylprotein S2X + Nicotinamide adenine dinucleotide - reduced  (cytosol)
   Genes: k141_167_179 or k141_9_13 or (k141_0_111 and k141_167_179) or (k141_167_179 and k141_71_40 and k141_71_41)
   KEGG R03815; MetaNetX MNXR100069

28. Glucose-1-phosphate adenylyltransferase (GLGC), EC 2.7.7.27
   ATP + D-Glucose 1-phosphate + H+ => ADPglucose + Diphosphate  (cytosol)
   Genes: k141_205_40 or k141_228_52
   Rhea 12120, 12121; KEGG R00948; MetaNetX MNXR100243

29. Glucokinase/hexokinase (glc-A) (GLUKA_1)
   ATP + Alpha D-glucose => ADP + Alpha-D-glucose 6 phosphate + H+  (cytosol)
   Genes: k141_75_22

30. Phosphoenolpyruvate carboxykinase (GTP) (PEPCK_re), EC 4.1.1.32
   GTP + Oxaloacetate => CO2 + GDP + Phosphoenolpyruvate  (cytosol)
   Genes: k141_47_25
   Rhea 10388, 10389; KEGG R00431; MetaNetX MNXR102487

31. 1,4-alpha-glucan branching enzyme (glycogen -> bglycogen) (GLBRAN2), EC 2.4.1.18
   Glycogen C6H10O5 => Branching glycogen  (cytosol)
   Genes: k141_228_50
   MetaNetX MNXR100155

32. Glycogen debranching enzyme (bglycogen -> glycogen) (GLDBRAN2), EC 2.4.1.18
   Branching glycogen => Glycogen C6H10O5  (cytosol)
   Genes: k141_228_51
   MetaNetX MNXR100155